Transport, extracellular in an organism or community that the file does not name (part 6 of 18)
Subsystem of Recon (CompBtBs/COBRAxy), a genome-scale metabolic model of an organism or community that the file does not name. It holds 2652 reactions and 291 genes.

reaction | equation | compartment | EC | gene rule | PMID
Amino Acid-Polyamine-Organocation (Apc) Tcdb:2.A.3.8.15 | L-Leucine [cytosol] + L-Citrulline [extracellular space] -> L-Citrulline [cytosol] + L-Leucine [extracellular space] | several | - | G_11136__46__1 [SLC7A9] | 14770309, 14770310
Y+Lat2 Utilized Transport | Sodium [extracellular space] + L-Citrulline [cytosol] + L-Leucine [extracellular space] -> Sodium [cytosol] + L-Leucine [cytosol] + L-Citrulline [extracellular space] | several | - | G_9057__46__1 [SLC7A6] | 14770309, 14770310
Amino Acid-Polyamine-Organocation (Apc) Tcdb:2.A.3.8.15 | L-Proline [cytosol] + L-Citrulline [extracellular space] -> L-Citrulline [cytosol] + L-Proline [extracellular space] | several | - | G_11136__46__1 [SLC7A9] | 14770309, 14770310
Y+Lat2 Utilized Transport | Sodium [extracellular space] + L-Citrulline [cytosol] + L-Proline [extracellular space] -> Sodium [cytosol] + L-Proline [cytosol] + L-Citrulline [extracellular space] | several | - | G_9057__46__1 [SLC7A6] | 14770309, 14770310
Amino Acid-Polyamine-Organocation (Apc) Tcdb:2.A.3.8.15 | L-Valine [cytosol] + L-Citrulline [extracellular space] -> L-Citrulline [cytosol] + L-Valine [extracellular space] | several | - | G_11136__46__1 [SLC7A9] | 14770309, 14770310
Y+Lat2 Utilized Transport | Sodium [extracellular space] + L-Citrulline [cytosol] + L-Valine [extracellular space] -> Sodium [cytosol] + L-Valine [cytosol] + L-Citrulline [extracellular space] | several | - | G_9057__46__1 [SLC7A6] | 14770309, 14770310
Amino Acid-Polyamine-Organocation (Apc) Tcdb:2.A.3.8.15 | L-Threonine [cytosol] + L-Citrulline [extracellular space] -> L-Threonine [extracellular space] + L-Citrulline [cytosol] | several | - | G_11136__46__1 [SLC7A9] | 14770309, 14770310
Y+Lat2 Utilized Transport | Sodium [extracellular space] + L-Threonine [extracellular space] + L-Citrulline [cytosol] -> Sodium [cytosol] + L-Threonine [cytosol] + L-Citrulline [extracellular space] | several | - | G_9057__46__1 [SLC7A6] | 14770309, 14770310
Amino Acid-Polyamine-Organocation (Apc) Tcdb:2.A.3.8.15 | L-Homoserine [cytosol] + L-Citrulline [extracellular space] -> L-Citrulline [cytosol] + L-Homoserine [extracellular space] | several | - | G_11136__46__1 [SLC7A9] | 14770309, 14770310
Y+Lat2 Utilized Transport | Sodium [extracellular space] + L-Citrulline [cytosol] + L-Homoserine [extracellular space] -> Sodium [cytosol] + L-Homoserine [cytosol] + L-Citrulline [extracellular space] | several | - | G_9057__46__1 [SLC7A6] | 14770309, 14770310
Amino Acid-Polyamine-Organocation (Apc) Tcdb:2.A.3.8.15 | L-Isoleucine [cytosol] + L-Citrulline [extracellular space] -> L-Citrulline [cytosol] + L-Isoleucine [extracellular space] | several | - | G_11136__46__1 [SLC7A9] | 14770309, 14770310
Y+Lat2 Utilized Transport | Sodium [extracellular space] + L-Citrulline [cytosol] + L-Isoleucine [extracellular space] -> Sodium [cytosol] + L-Isoleucine [cytosol] + L-Citrulline [extracellular space] | several | - | G_9057__46__1 [SLC7A6] | 14770309, 14770310
Transport of L-Isoleucine  via Diffusion | L-Isoleucine [extracellular space] <-> L-Isoleucine [cytosol] | several | - | G_8501__46__1 [SLC43A1] or G_124935__46__1 [SLC43A2] | 12930836, 14624363, 15659399
Amino Acid-Polyamine-Organocation (Apc) Tcdb:2.A.3.8.1 | Glycine [extracellular space] + L-Isoleucine [cytosol] <-> Glycine [cytosol] + L-Isoleucine [extracellular space] | several | - | G_8140__46__1 [SLC7A5] | 14770309, 14770310
L-Cysteine/Glycine Reversible Exchanger | L-Cysteine [cytosol] + Glycine [extracellular space] <-> L-Cysteine [extracellular space] + Glycine [cytosol] | several | - | (G_6520__46__1 [SLC3A2] and G_23428__46__1 [SLC7A8]) or (G_6520__46__1 [SLC3A2] and G_23428__46__1 [SLC7A8]) or (G_56301__46__1 [SLC7A10] and G_6520__46__1 [SLC3A2]) | 10734121, 10863037, 14770310
L-Cysteine/L-Glutamine Na-Dependent Exchange (Cys-L In) | Sodium [extracellular space] + L-Cysteine [extracellular space] + L-Glutamine [cytosol] -> Sodium [cytosol] + L-Cysteine [cytosol] + L-Glutamine [extracellular space] | several | - | G_6510__46__1 [SLC1A5] | 14530974
Transport of L-Cysteine  via Diffusion | L-Cysteine [extracellular space] <-> L-Cysteine [cytosol] | several | - | G_124935__46__1 [SLC43A2] | 14624363, 15659399
L-Cysteine/L-Glutamine Na-Dependent Exchange (Gln-L In) | Sodium [extracellular space] + L-Cysteine [cytosol] + L-Glutamine [extracellular space] -> Sodium [cytosol] + L-Cysteine [extracellular space] + L-Glutamine [cytosol] | several | - | G_6510__46__1 [SLC1A5] | 14530974
L-Serine/L-Cysteine Na-Dependent Exchange (Cys-L In) | Sodium [extracellular space] + L-Cysteine [extracellular space] + L-Serine [cytosol] -> Sodium [cytosol] + L-Cysteine [cytosol] + L-Serine [extracellular space] | several | - | G_6509__46__1 [SLC1A4] or G_6510__46__1 [SLC1A5] | 14530974
L-Serine/L-Cysteine Na-Dependent Exchange (Ser-L In) | Sodium [extracellular space] + L-Cysteine [cytosol] + L-Serine [extracellular space] -> Sodium [cytosol] + L-Cysteine [extracellular space] + L-Serine [cytosol] | several | - | G_6509__46__1 [SLC1A4] or G_6510__46__1 [SLC1A5] | 14530974
Transport of L-Cysteine   via Sodium Symport, Reversible | Sodium [extracellular space] + L-Cysteine [extracellular space] -> Sodium [cytosol] + L-Cysteine [cytosol] | several | - | G_11254__46__1 [SLC6A14] or G_54407__46__1 [SLC38A2] or (G_340024__46__1 [SLC6A19] and G_57393__46__1 [CLTRN]) or (G_340024__46__1 [SLC6A19] and G_59272__46__1 [ACE2]) | 11133652, 12719981
L-Cysteine/L-Threonine Na-Dependent Exchange (Thr-L In) | Sodium [extracellular space] + L-Cysteine [cytosol] + L-Threonine [extracellular space] -> Sodium [cytosol] + L-Cysteine [extracellular space] + L-Threonine [cytosol] | several | - | G_6509__46__1 [SLC1A4] or G_6510__46__1 [SLC1A5] | 14530974
L-Cysteine/L-Threonine Na-Dependent Exchange (Cys-L In) | Sodium [extracellular space] + L-Cysteine [extracellular space] + L-Threonine [cytosol] -> Sodium [cytosol] + L-Cysteine [cytosol] + L-Threonine [extracellular space] | several | - | G_6509__46__1 [SLC1A4] or G_6510__46__1 [SLC1A5] | 14530974
Amino Acid-Polyamine-Organocation (Apc) Tcdb:2.A.3.8.1 | L-Cysteine [cytosol] + L-Serine [extracellular space] <-> L-Cysteine [extracellular space] + L-Serine [cytosol] | several | - | G_8140__46__1 [SLC7A5] | 14770309, 14770310
Amino Acid-Polyamine-Organocation (Apc) Tcdb:2.A.3.8.1 | L-Cysteine [cytosol] + L-Methionine [extracellular space] <-> L-Cysteine [extracellular space] + L-Methionine [cytosol] | several | - | G_8140__46__1 [SLC7A5] | 14770309, 14770310
Amino Acid-Polyamine-Organocation (Apc) Tcdb:2.A.3.8.1 | L-Cysteine [cytosol] + L-Tryptophan [extracellular space] <-> L-Cysteine [extracellular space] + L-Tryptophan [cytosol] | several | - | G_8140__46__1 [SLC7A5] | 14770309, 14770310
Amino Acid-Polyamine-Organocation (Apc) Tcdb:2.A.3.8.1 | L-Cysteine [cytosol] + L-Phenylalanine [extracellular space] <-> L-Cysteine [extracellular space] + L-Phenylalanine [cytosol] | several | - | G_8140__46__1 [SLC7A5] | 14770309, 14770310
Amino Acid-Polyamine-Organocation (Apc) Tcdb:2.A.3.8.1 | L-Cysteine [cytosol] + L-Tyrosine [extracellular space] <-> L-Cysteine [extracellular space] + L-Tyrosine [cytosol] | several | - | G_8140__46__1 [SLC7A5] | 14770309, 14770310
Amino Acid-Polyamine-Organocation (Apc) Tcdb:2.A.3.8.1 | L-Cysteine [extracellular space] + L-Leucine [cytosol] <-> L-Cysteine [cytosol] + L-Leucine [extracellular space] | several | - | G_8140__46__1 [SLC7A5] | 14770309, 14770310
Amino Acid-Polyamine-Organocation (Apc) Tcdb:2.A.3.8.1 | L-Cysteine [extracellular space] + L-Proline [cytosol] <-> L-Cysteine [cytosol] + L-Proline [extracellular space] | several | - | G_8140__46__1 [SLC7A5] | 14770309, 14770310
Amino Acid-Polyamine-Organocation (Apc) Tcdb:2.A.3.8.1 | L-Cysteine [extracellular space] + L-Valine [cytosol] <-> L-Cysteine [cytosol] + L-Valine [extracellular space] | several | - | G_8140__46__1 [SLC7A5] | 14770309, 14770310
Amino Acid-Polyamine-Organocation (Apc) Tcdb:2.A.3.8.1 | L-Cysteine [extracellular space] + L-Threonine [cytosol] <-> L-Cysteine [cytosol] + L-Threonine [extracellular space] | several | - | G_8140__46__1 [SLC7A5] | 14770309, 14770310
Amino Acid-Polyamine-Organocation (Apc) Tcdb:2.A.3.8.1 | L-Cysteine [extracellular space] + L-Homoserine [cytosol] <-> L-Cysteine [cytosol] + L-Homoserine [extracellular space] | several | - | G_8140__46__1 [SLC7A5] | 14770309, 14770310
Amino Acid-Polyamine-Organocation (Apc) Tcdb:2.A.3.8.1 | L-Cysteine [extracellular space] + L-Isoleucine [cytosol] <-> L-Cysteine [cytosol] + L-Isoleucine [extracellular space] | several | - | G_8140__46__1 [SLC7A5] | 14770309, 14770310
Y+Lat2 Utilized Transport | Sodium [extracellular space] + L-Cysteine [cytosol] + Glycine [extracellular space] -> Sodium [cytosol] + L-Cysteine [extracellular space] + Glycine [cytosol] | several | - | G_9057__46__1 [SLC7A6] | 14770309, 14770310
Y+Lat2 Utilized Transport | Sodium [extracellular space] + L-Cysteine [extracellular space] + Glycine [cytosol] -> Sodium [cytosol] + L-Cysteine [cytosol] + Glycine [extracellular space] | several | - | G_9057__46__1 [SLC7A6] | 14770309, 14770310
Y+Lat2 Utilized Transport | Sodium [extracellular space] + L-Cysteine [cytosol] + L-Methionine [extracellular space] -> Sodium [cytosol] + L-Cysteine [extracellular space] + L-Methionine [cytosol] | several | - | G_9057__46__1 [SLC7A6] | 14770309, 14770310
Y+Lat2 Utilized Transport | Sodium [extracellular space] + L-Cysteine [extracellular space] + L-Methionine [cytosol] -> Sodium [cytosol] + L-Cysteine [cytosol] + L-Methionine [extracellular space] | several | - | G_9057__46__1 [SLC7A6] | 14770309, 14770310
Y+Lat2 Utilized Transport | Sodium [extracellular space] + L-Cysteine [cytosol] + L-Tryptophan [extracellular space] -> Sodium [cytosol] + L-Cysteine [extracellular space] + L-Tryptophan [cytosol] | several | - | G_9057__46__1 [SLC7A6] | 14770309, 14770310
Y+Lat2 Utilized Transport | Sodium [extracellular space] + L-Cysteine [extracellular space] + L-Tryptophan [cytosol] -> Sodium [cytosol] + L-Cysteine [cytosol] + L-Tryptophan [extracellular space] | several | - | G_9057__46__1 [SLC7A6] | 14770309, 14770310
Y+Lat2 Utilized Transport | Sodium [extracellular space] + L-Cysteine [cytosol] + L-Phenylalanine [extracellular space] -> Sodium [cytosol] + L-Cysteine [extracellular space] + L-Phenylalanine [cytosol] | several | - | G_9057__46__1 [SLC7A6] | 14770309, 14770310
Y+Lat2 Utilized Transport | Sodium [extracellular space] + L-Cysteine [extracellular space] + L-Phenylalanine [cytosol] -> Sodium [cytosol] + L-Cysteine [cytosol] + L-Phenylalanine [extracellular space] | several | - | G_9057__46__1 [SLC7A6] | 14770309, 14770310
Y+Lat2 Utilized Transport | Sodium [extracellular space] + L-Cysteine [cytosol] + L-Tyrosine [extracellular space] -> Sodium [cytosol] + L-Cysteine [extracellular space] + L-Tyrosine [cytosol] | several | - | G_9057__46__1 [SLC7A6] | 14770309, 14770310
Y+Lat2 Utilized Transport | Sodium [extracellular space] + L-Cysteine [extracellular space] + L-Tyrosine [cytosol] -> Sodium [cytosol] + L-Cysteine [cytosol] + L-Tyrosine [extracellular space] | several | - | G_9057__46__1 [SLC7A6] | 14770309, 14770310
Y+Lat2 Utilized Transport | Sodium [extracellular space] + L-Cysteine [cytosol] + L-Leucine [extracellular space] -> Sodium [cytosol] + L-Cysteine [extracellular space] + L-Leucine [cytosol] | several | - | G_9057__46__1 [SLC7A6] | 14770309, 14770310
Y+Lat2 Utilized Transport | Sodium [extracellular space] + L-Cysteine [extracellular space] + L-Leucine [cytosol] -> Sodium [cytosol] + L-Cysteine [cytosol] + L-Leucine [extracellular space] | several | - | G_9057__46__1 [SLC7A6] | 14770309, 14770310
Y+Lat2 Utilized Transport | Sodium [extracellular space] + L-Cysteine [cytosol] + L-Proline [extracellular space] -> Sodium [cytosol] + L-Cysteine [extracellular space] + L-Proline [cytosol] | several | - | G_9057__46__1 [SLC7A6] | 14770309, 14770310
Y+Lat2 Utilized Transport | Sodium [extracellular space] + L-Cysteine [extracellular space] + L-Proline [cytosol] -> Sodium [cytosol] + L-Cysteine [cytosol] + L-Proline [extracellular space] | several | - | G_9057__46__1 [SLC7A6] | 14770309, 14770310
Y+Lat2 Utilized Transport | Sodium [extracellular space] + L-Cysteine [cytosol] + L-Valine [extracellular space] -> Sodium [cytosol] + L-Cysteine [extracellular space] + L-Valine [cytosol] | several | - | G_9057__46__1 [SLC7A6] | 14770309, 14770310
Y+Lat2 Utilized Transport | Sodium [extracellular space] + L-Cysteine [extracellular space] + L-Valine [cytosol] -> Sodium [cytosol] + L-Cysteine [cytosol] + L-Valine [extracellular space] | several | - | G_9057__46__1 [SLC7A6] | 14770309, 14770310
Y+Lat2 Utilized Transport | Sodium [extracellular space] + L-Cysteine [cytosol] + L-Homoserine [extracellular space] -> Sodium [cytosol] + L-Cysteine [extracellular space] + L-Homoserine [cytosol] | several | - | G_9057__46__1 [SLC7A6] | 14770309, 14770310
Y+Lat2 Utilized Transport | Sodium [extracellular space] + L-Cysteine [extracellular space] + L-Homoserine [cytosol] -> Sodium [cytosol] + L-Cysteine [cytosol] + L-Homoserine [extracellular space] | several | - | G_9057__46__1 [SLC7A6] | 14770309, 14770310
Y+Lat2 Utilized Transport | Sodium [extracellular space] + L-Cysteine [cytosol] + L-Isoleucine [extracellular space] -> Sodium [cytosol] + L-Cysteine [extracellular space] + L-Isoleucine [cytosol] | several | - | G_9057__46__1 [SLC7A6] | 14770309, 14770310
Y+Lat2 Utilized Transport | Sodium [extracellular space] + L-Cysteine [extracellular space] + L-Isoleucine [cytosol] -> Sodium [cytosol] + L-Cysteine [cytosol] + L-Isoleucine [extracellular space] | several | - | G_9057__46__1 [SLC7A6] | 14770309, 14770310
Amino Acid-Polyamine-Organocation (Apc) Tcdb:2.A.3.8.15 | L-Cysteine [cytosol] + L-Lysine [extracellular space] -> L-Cysteine [extracellular space] + L-Lysine [cytosol] | several | - | G_11136__46__1 [SLC7A9] | 14770309, 14770310
Y+Lat2 Utilized Transport | Sodium [extracellular space] + L-Cysteine [extracellular space] + L-Lysine [cytosol] -> Sodium [cytosol] + L-Cysteine [cytosol] + L-Lysine [extracellular space] | several | - | G_9057__46__1 [SLC7A6] | 14770309, 14770310
Amino Acid-Polyamine-Organocation (Apc) Tcdb:2.A.3.8.15 | L-Cysteine [cytosol] + Ornithine [extracellular space] -> Ornithine [cytosol] + L-Cysteine [extracellular space] | several | - | G_11136__46__1 [SLC7A9] | 14770309, 14770310
Y+Lat2 Utilized Transport | Sodium [extracellular space] + Ornithine [cytosol] + L-Cysteine [extracellular space] -> Sodium [cytosol] + L-Cysteine [cytosol] + Ornithine [extracellular space] | several | - | G_9057__46__1 [SLC7A6] | 14770309, 14770310
Amino Acid-Polyamine-Organocation (Apc) Tcdb:2.A.3.8.15 | L-Cysteine [cytosol] + L-Histidine [extracellular space] -> L-Cysteine [extracellular space] + L-Histidine [cytosol] | several | - | G_11136__46__1 [SLC7A9] | 14770309, 14770310
Y+Lat2 Utilized Transport | Sodium [extracellular space] + L-Cysteine [extracellular space] + L-Histidine [cytosol] -> Sodium [cytosol] + L-Cysteine [cytosol] + L-Histidine [extracellular space] | several | - | G_9057__46__1 [SLC7A6] | 14770309, 14770310
Transport of L-Cysteine with Symport of Sodium And Antiport of Proton by Snat5 Transporter | Proton [cytosol] + Sodium [extracellular space] + L-Cysteine [extracellular space] <-> Proton [extracellular space] + Sodium [cytosol] + L-Cysteine [cytosol] | several | - | G_92745__46__1 [SLC38A5] | 12845534, 18195088
L-Histidine Transport in via Sodium Symport | Sodium [extracellular space] + L-Histidine [extracellular space] -> Sodium [cytosol] + L-Histidine [cytosol] | several | - | G_11254__46__1 [SLC6A14] or G_54407__46__1 [SLC38A2] | 10747860, 10930503
Histidine Transport (Na, H Coupled) | Proton [cytosol] + 2 Sodium [extracellular space] + L-Histidine [extracellular space] <-> Proton [extracellular space] + 2 Sodium [cytosol] + L-Histidine [cytosol] | several | - | G_10991__46__1 [SLC38A3] | 10823827, 12845534
Y+Lat2 Utilized Transport | L-Lysine [extracellular space] + L-Histidine [cytosol] <-> L-Lysine [cytosol] + L-Histidine [extracellular space] | several | - | G_9057__46__1 [SLC7A6] | 14770309, 14770310
L-Histidine Transport via Diffusion (Extracellular to Cytosol) | L-Histidine [extracellular space] -> L-Histidine [cytosol] | several | - | G_55089__46__1 [SLC38A4] | 11342143, 11414754
Y+Lat2 Utilized Transport | L-Histidine [cytosol] + Ornithine [extracellular space] <-> Ornithine [cytosol] + L-Histidine [extracellular space] | several | - | G_9057__46__1 [SLC7A6] | 14770309, 14770310
Amino Acid-Polyamine-Organocation (Apc) Tcdb:2.A.3.8.15 | Glycine [cytosol] + L-Histidine [extracellular space] -> Glycine [extracellular space] + L-Histidine [cytosol] | several | - | G_11136__46__1 [SLC7A9] | 14770309, 14770310
Transport of Glycine  via Sodium Symport | Sodium [extracellular space] + Glycine [extracellular space] -> Sodium [cytosol] + Glycine [cytosol] | several | - | G_81539__46__1 [SLC38A1] or G_11254__46__1 [SLC6A14] or G_54407__46__1 [SLC38A2] or G_55089__46__1 [SLC38A4] or (G_340024__46__1 [SLC6A19] and G_57393__46__1 [CLTRN]) or (G_340024__46__1 [SLC6A19] and G_59272__46__1 [ACE2]) | 10747860, 10891391, 10930503, 11325958, 11342143, 11414754
Secretion of Glycine  via Secretory Vesicle (ATP Driven) | Water [cytosol] + Adenosine Triphosphate [cytosol] + Glycine [cytosol] -> Proton [cytosol] + Adenosine Diphosphate [cytosol] + Orthophosphate [cytosol] + Glycine [extracellular space] | several | - | G_140679__46__1 [SLC32A1] | 12750892, 15383652
D-Serine/Glycine Reversible Antiport | Glycine [cytosol] + D-Serine [extracellular space] <-> Glycine [extracellular space] + D-Serine [cytosol] | several | - | G_56301__46__1 [SLC7A10] and G_6520__46__1 [SLC3A2] | 10734121, 10863037, 14770310
L-Serine/Glycine Reversible Antiport | Glycine [cytosol] + L-Serine [extracellular space] <-> Glycine [extracellular space] + L-Serine [cytosol] | several | - | G_56301__46__1 [SLC7A10] and G_6520__46__1 [SLC3A2] | 10734121, 10863037, 14770310
L-Threonine/Glycine Reversible Antiport | Glycine [cytosol] + L-Threonine [extracellular space] <-> Glycine [extracellular space] + L-Threonine [cytosol] | several | - | G_56301__46__1 [SLC7A10] and G_6520__46__1 [SLC3A2] | 10734121, 10863037, 14770310
Amino Acid-Polyamine-Organocation (Apc) Tcdb:2.A.3.8.1 | L-Glutamine [cytosol] + Glycine [extracellular space] <-> L-Glutamine [extracellular space] + Glycine [cytosol] | several | - | G_8140__46__1 [SLC7A5] | 14770309, 14770310
L-Serine/L-Glutamine Na-Dependent Exchange (Gln-L In) | Sodium [extracellular space] + L-Glutamine [extracellular space] + L-Serine [cytosol] -> Sodium [cytosol] + L-Glutamine [cytosol] + L-Serine [extracellular space] | several | - | G_6510__46__1 [SLC1A5] | 14530974
Glutamine Transport (Na, H Coupled) | Proton [cytosol] + 2 Sodium [extracellular space] + L-Glutamine [extracellular space] <-> Proton [extracellular space] + 2 Sodium [cytosol] + L-Glutamine [cytosol] | several | - | G_92745__46__1 [SLC38A5] or G_10991__46__1 [SLC38A3] | 10823827, 12845534
D-Serine/Glutamine Reversible Antiport | L-Glutamine [cytosol] + D-Serine [extracellular space] <-> L-Glutamine [extracellular space] + D-Serine [cytosol] | several | - | G_56301__46__1 [SLC7A10] and G_6520__46__1 [SLC3A2] | 10734121, 10863037, 14770310
L-Threonine/L-Glutamine Na-Dependent Exchange (Gln-L In) | Sodium [extracellular space] + L-Glutamine [extracellular space] + L-Threonine [cytosol] -> Sodium [cytosol] + L-Glutamine [cytosol] + L-Threonine [extracellular space] | several | - | G_6510__46__1 [SLC1A5] | 14530974
L-Serine/Glutamine Reversible Antiport | L-Glutamine [cytosol] + L-Serine [extracellular space] <-> L-Glutamine [extracellular space] + L-Serine [cytosol] | several | - | G_56301__46__1 [SLC7A10] and G_6520__46__1 [SLC3A2] | 10734121, 10863037, 14770310
L-Threonine/Glycine Reversible Antiport | L-Glutamine [cytosol] + L-Threonine [extracellular space] <-> L-Glutamine [extracellular space] + L-Threonine [cytosol] | several | - | G_56301__46__1 [SLC7A10] and G_6520__46__1 [SLC3A2] | 10734121, 10863037, 14770310
Amino Acid-Polyamine-Organocation (Apc) Tcdb:2.A.3.8.1 | L-Glutamine [extracellular space] + L-Methionine [cytosol] <-> L-Glutamine [cytosol] + L-Methionine [extracellular space] | several | - | G_8140__46__1 [SLC7A5] | 14770309, 14770310
L-Serine/L-Glutamine Na-Dependent Exchange (Ser-L In) | Sodium [extracellular space] + L-Glutamine [cytosol] + L-Serine [extracellular space] -> Sodium [cytosol] + L-Glutamine [extracellular space] + L-Serine [cytosol] | several | - | G_6510__46__1 [SLC1A5] | 14530974
Amino Acid-Polyamine-Organocation (Apc) Tcdb:2.A.3.8.1 | L-Glutamine [extracellular space] + L-Tryptophan [cytosol] <-> L-Glutamine [cytosol] + L-Tryptophan [extracellular space] | several | - | G_8140__46__1 [SLC7A5] | 14770309, 14770310
L-Threonine/L-Glutamine Na-Dependent Exchange (Thr-L In) | Sodium [extracellular space] + L-Glutamine [cytosol] + L-Threonine [extracellular space] -> Sodium [cytosol] + L-Glutamine [extracellular space] + L-Threonine [cytosol] | several | - | G_6510__46__1 [SLC1A5] | 14530974
Amino Acid-Polyamine-Organocation (Apc) Tcdb:2.A.3.8.1 | L-Glutamine [extracellular space] + L-Phenylalanine [cytosol] <-> L-Glutamine [cytosol] + L-Phenylalanine [extracellular space] | several | - | G_8140__46__1 [SLC7A5] | 14770309, 14770310
Amino Acid-Polyamine-Organocation (Apc) Tcdb:2.A.3.8.1 | L-Glutamine [extracellular space] + L-Tyrosine [cytosol] <-> L-Glutamine [cytosol] + L-Tyrosine [extracellular space] | several | - | G_8140__46__1 [SLC7A5] | 14770309, 14770310
Amino Acid-Polyamine-Organocation (Apc) Tcdb:2.A.3.8.1 | L-Glutamine [extracellular space] + L-Leucine [cytosol] <-> L-Glutamine [cytosol] + L-Leucine [extracellular space] | several | - | G_8140__46__1 [SLC7A5] | 14770309, 14770310
Amino Acid-Polyamine-Organocation (Apc) Tcdb:2.A.3.8.1 | L-Glutamine [extracellular space] + L-Proline [cytosol] <-> L-Glutamine [cytosol] + L-Proline [extracellular space] | several | - | G_8140__46__1 [SLC7A5] | 14770309, 14770310
Amino Acid-Polyamine-Organocation (Apc) Tcdb:2.A.3.8.1 | L-Glutamine [extracellular space] + L-Valine [cytosol] <-> L-Glutamine [cytosol] + L-Valine [extracellular space] | several | - | G_8140__46__1 [SLC7A5] | 14770309, 14770310
Amino Acid-Polyamine-Organocation (Apc) Tcdb:2.A.3.8.1 | L-Glutamine [extracellular space] + L-Homoserine [cytosol] <-> L-Glutamine [cytosol] + L-Homoserine [extracellular space] | several | - | G_8140__46__1 [SLC7A5] | 14770309, 14770310
Amino Acid-Polyamine-Organocation (Apc) Tcdb:2.A.3.8.1 | L-Glutamine [extracellular space] + L-Isoleucine [cytosol] <-> L-Glutamine [cytosol] + L-Isoleucine [extracellular space] | several | - | G_8140__46__1 [SLC7A5] | 14770309, 14770310
Y+Lat2 Utilized Transport | Sodium [extracellular space] + L-Glutamine [cytosol] + Glycine [extracellular space] -> Sodium [cytosol] + L-Glutamine [extracellular space] + Glycine [cytosol] | several | - | G_9057__46__1 [SLC7A6] | 14770309, 14770310
Y+Lat2 Utilized Transport | Sodium [extracellular space] + L-Glutamine [extracellular space] + Glycine [cytosol] -> Sodium [cytosol] + L-Glutamine [cytosol] + Glycine [extracellular space] | several | - | G_9057__46__1 [SLC7A6] | 14770309, 14770310
Y+Lat2 Utilized Transport | Sodium [extracellular space] + L-Glutamine [cytosol] + L-Methionine [extracellular space] -> Sodium [cytosol] + L-Glutamine [extracellular space] + L-Methionine [cytosol] | several | - | G_9057__46__1 [SLC7A6] | 14770309, 14770310
Y+Lat2 Utilized Transport | Sodium [extracellular space] + L-Glutamine [extracellular space] + L-Methionine [cytosol] -> Sodium [cytosol] + L-Glutamine [cytosol] + L-Methionine [extracellular space] | several | - | G_9057__46__1 [SLC7A6] | 14770309, 14770310
Y+Lat2 Utilized Transport | Sodium [extracellular space] + L-Glutamine [cytosol] + L-Tryptophan [extracellular space] -> Sodium [cytosol] + L-Glutamine [extracellular space] + L-Tryptophan [cytosol] | several | - | G_9057__46__1 [SLC7A6] | 14770309, 14770310
Y+Lat2 Utilized Transport | Sodium [extracellular space] + L-Glutamine [extracellular space] + L-Tryptophan [cytosol] -> Sodium [cytosol] + L-Glutamine [cytosol] + L-Tryptophan [extracellular space] | several | - | G_9057__46__1 [SLC7A6] | 14770309, 14770310
Y+Lat2 Utilized Transport | Sodium [extracellular space] + L-Glutamine [cytosol] + L-Phenylalanine [extracellular space] -> Sodium [cytosol] + L-Glutamine [extracellular space] + L-Phenylalanine [cytosol] | several | - | G_9057__46__1 [SLC7A6] | 14770309, 14770310
Y+Lat2 Utilized Transport | Sodium [extracellular space] + L-Glutamine [extracellular space] + L-Phenylalanine [cytosol] -> Sodium [cytosol] + L-Glutamine [cytosol] + L-Phenylalanine [extracellular space] | several | - | G_9057__46__1 [SLC7A6] | 14770309, 14770310
Y+Lat2 Utilized Transport | Sodium [extracellular space] + L-Glutamine [cytosol] + L-Tyrosine [extracellular space] -> Sodium [cytosol] + L-Glutamine [extracellular space] + L-Tyrosine [cytosol] | several | - | G_9057__46__1 [SLC7A6] | 14770309, 14770310
Y+Lat2 Utilized Transport | Sodium [extracellular space] + L-Glutamine [extracellular space] + L-Tyrosine [cytosol] -> Sodium [cytosol] + L-Glutamine [cytosol] + L-Tyrosine [extracellular space] | several | - | G_9057__46__1 [SLC7A6] | 14770309, 14770310
Y+Lat2 Utilized Transport | Sodium [extracellular space] + L-Glutamine [cytosol] + L-Leucine [extracellular space] -> Sodium [cytosol] + L-Glutamine [extracellular space] + L-Leucine [cytosol] | several | - | G_9057__46__1 [SLC7A6] | 14770309, 14770310
Y+Lat2 Utilized Transport | Sodium [extracellular space] + L-Glutamine [extracellular space] + L-Leucine [cytosol] -> Sodium [cytosol] + L-Glutamine [cytosol] + L-Leucine [extracellular space] | several | - | G_9057__46__1 [SLC7A6] | 14770309, 14770310
Y+Lat2 Utilized Transport | Sodium [extracellular space] + L-Glutamine [cytosol] + L-Proline [extracellular space] -> Sodium [cytosol] + L-Glutamine [extracellular space] + L-Proline [cytosol] | several | - | G_9057__46__1 [SLC7A6] | 14770309, 14770310
Y+Lat2 Utilized Transport | Sodium [extracellular space] + L-Glutamine [extracellular space] + L-Proline [cytosol] -> Sodium [cytosol] + L-Glutamine [cytosol] + L-Proline [extracellular space] | several | - | G_9057__46__1 [SLC7A6] | 14770309, 14770310
Y+Lat2 Utilized Transport | Sodium [extracellular space] + L-Glutamine [cytosol] + L-Valine [extracellular space] -> Sodium [cytosol] + L-Glutamine [extracellular space] + L-Valine [cytosol] | several | - | G_9057__46__1 [SLC7A6] | 14770309, 14770310
Y+Lat2 Utilized Transport | Sodium [extracellular space] + L-Glutamine [extracellular space] + L-Valine [cytosol] -> Sodium [cytosol] + L-Glutamine [cytosol] + L-Valine [extracellular space] | several | - | G_9057__46__1 [SLC7A6] | 14770309, 14770310
Y+Lat2 Utilized Transport | Sodium [extracellular space] + L-Glutamine [cytosol] + L-Homoserine [extracellular space] -> Sodium [cytosol] + L-Glutamine [extracellular space] + L-Homoserine [cytosol] | several | - | G_9057__46__1 [SLC7A6] | 14770309, 14770310
Y+Lat2 Utilized Transport | Sodium [extracellular space] + L-Glutamine [extracellular space] + L-Homoserine [cytosol] -> Sodium [cytosol] + L-Glutamine [cytosol] + L-Homoserine [extracellular space] | several | - | G_9057__46__1 [SLC7A6] | 14770309, 14770310
Y+Lat2 Utilized Transport | Sodium [extracellular space] + L-Glutamine [cytosol] + L-Isoleucine [extracellular space] -> Sodium [cytosol] + L-Glutamine [extracellular space] + L-Isoleucine [cytosol] | several | - | G_9057__46__1 [SLC7A6] | 14770309, 14770310
Y+Lat2 Utilized Transport | Sodium [extracellular space] + L-Glutamine [extracellular space] + L-Isoleucine [cytosol] -> Sodium [cytosol] + L-Glutamine [cytosol] + L-Isoleucine [extracellular space] | several | - | G_9057__46__1 [SLC7A6] | 14770309, 14770310
Amino Acid-Polyamine-Organocation (Apc) Tcdb:2.A.3.8.15 | L-Glutamine [cytosol] + L-Lysine [extracellular space] -> L-Glutamine [extracellular space] + L-Lysine [cytosol] | several | - | G_11136__46__1 [SLC7A9] | 14770309, 14770310
Y+Lat2 Utilized Transport | Sodium [extracellular space] + L-Glutamine [extracellular space] + L-Lysine [cytosol] -> Sodium [cytosol] + L-Glutamine [cytosol] + L-Lysine [extracellular space] | several | - | G_9057__46__1 [SLC7A6] | 14770309, 14770310
Amino Acid-Polyamine-Organocation (Apc) Tcdb:2.A.3.8.15 | L-Glutamine [cytosol] + Ornithine [extracellular space] -> Ornithine [cytosol] + L-Glutamine [extracellular space] | several | - | G_11136__46__1 [SLC7A9] | 14770309, 14770310
Y+Lat2 Utilized Transport | Sodium [extracellular space] + Ornithine [cytosol] + L-Glutamine [extracellular space] -> Sodium [cytosol] + L-Glutamine [cytosol] + Ornithine [extracellular space] | several | - | G_9057__46__1 [SLC7A6] | 14770309, 14770310
Amino Acid-Polyamine-Organocation (Apc) Tcdb:2.A.3.8.15 | L-Glutamine [cytosol] + L-Histidine [extracellular space] -> L-Glutamine [extracellular space] + L-Histidine [cytosol] | several | - | G_11136__46__1 [SLC7A9] | 14770309, 14770310
Y+Lat2 Utilized Transport | Sodium [extracellular space] + L-Glutamine [extracellular space] + L-Histidine [cytosol] -> Sodium [cytosol] + L-Glutamine [cytosol] + L-Histidine [extracellular space] | several | - | G_9057__46__1 [SLC7A6] | 14770309, 14770310
Major Facilitator (Mfs) Tcdb:2.A.1.44.1 | L-Glutamine [extracellular space] <-> L-Glutamine [cytosol] | several | - | G_8501__46__1 [SLC43A1] | 10049700, 10574970, 11389679, 11557028, 11564694, 12824232, 12930836, 14574404, 16288981, 911815
Amino Acid-Polyamine-Organocation (Apc) Tcdb:2.A.3.8.15 | L-Serine [cytosol] + L-Histidine [extracellular space] -> L-Serine [extracellular space] + L-Histidine [cytosol] | several | - | G_11136__46__1 [SLC7A9] | 14770309, 14770310
Y+Lat2 Utilized Transport | Sodium [extracellular space] + Glycine [extracellular space] + L-Histidine [cytosol] -> Sodium [cytosol] + Glycine [cytosol] + L-Histidine [extracellular space] | several | - | G_9057__46__1 [SLC7A6] | 14770309, 14770310
Amino Acid-Polyamine-Organocation (Apc) Tcdb:2.A.3.8.1 | Glycine [extracellular space] + L-Methionine [cytosol] <-> Glycine [cytosol] + L-Methionine [extracellular space] | several | - | G_8140__46__1 [SLC7A5] | 14770309, 14770310
Amino Acid-Polyamine-Organocation (Apc) Tcdb:2.A.3.8.1 | Glycine [extracellular space] + L-Tryptophan [cytosol] <-> Glycine [cytosol] + L-Tryptophan [extracellular space] | several | - | G_8140__46__1 [SLC7A5] | 14770309, 14770310
Amino Acid-Polyamine-Organocation (Apc) Tcdb:2.A.3.8.1 | Glycine [extracellular space] + L-Tyrosine [cytosol] <-> Glycine [cytosol] + L-Tyrosine [extracellular space] | several | - | G_8140__46__1 [SLC7A5] | 14770309, 14770310
Amino Acid-Polyamine-Organocation (Apc) Tcdb:2.A.3.8.1 | Glycine [extracellular space] + L-Leucine [cytosol] <-> Glycine [cytosol] + L-Leucine [extracellular space] | several | - | G_8140__46__1 [SLC7A5] | 14770309, 14770310
Amino Acid-Polyamine-Organocation (Apc) Tcdb:2.A.3.8.1 | Glycine [extracellular space] + L-Proline [cytosol] <-> Glycine [cytosol] + L-Proline [extracellular space] | several | - | G_8140__46__1 [SLC7A5] | 14770309, 14770310
Amino Acid-Polyamine-Organocation (Apc) Tcdb:2.A.3.8.1 | Glycine [extracellular space] + L-Valine [cytosol] <-> Glycine [cytosol] + L-Valine [extracellular space] | several | - | G_8140__46__1 [SLC7A5] | 14770309, 14770310
Amino Acid-Polyamine-Organocation (Apc) Tcdb:2.A.3.8.1 | Glycine [extracellular space] + L-Homoserine [cytosol] <-> Glycine [cytosol] + L-Homoserine [extracellular space] | several | - | G_8140__46__1 [SLC7A5] | 14770309, 14770310
Y+Lat2 Utilized Transport | Sodium [extracellular space] + Glycine [cytosol] + L-Serine [extracellular space] -> Sodium [cytosol] + Glycine [extracellular space] + L-Serine [cytosol] | several | - | G_9057__46__1 [SLC7A6] | 14770309, 14770310
Y+Lat2 Utilized Transport | Sodium [extracellular space] + Glycine [extracellular space] + L-Serine [cytosol] -> Sodium [cytosol] + Glycine [cytosol] + L-Serine [extracellular space] | several | - | G_9057__46__1 [SLC7A6] | 14770309, 14770310
Y+Lat2 Utilized Transport | Sodium [extracellular space] + Glycine [cytosol] + L-Methionine [extracellular space] -> Sodium [cytosol] + Glycine [extracellular space] + L-Methionine [cytosol] | several | - | G_9057__46__1 [SLC7A6] | 14770309, 14770310
Y+Lat2 Utilized Transport | Sodium [extracellular space] + Glycine [extracellular space] + L-Methionine [cytosol] -> Sodium [cytosol] + Glycine [cytosol] + L-Methionine [extracellular space] | several | - | G_9057__46__1 [SLC7A6] | 14770309, 14770310
Y+Lat2 Utilized Transport | Sodium [extracellular space] + Glycine [cytosol] + L-Tryptophan [extracellular space] -> Sodium [cytosol] + Glycine [extracellular space] + L-Tryptophan [cytosol] | several | - | G_9057__46__1 [SLC7A6] | 14770309, 14770310
Y+Lat2 Utilized Transport | Sodium [extracellular space] + Glycine [extracellular space] + L-Tryptophan [cytosol] -> Sodium [cytosol] + Glycine [cytosol] + L-Tryptophan [extracellular space] | several | - | G_9057__46__1 [SLC7A6] | 14770309, 14770310
Y+Lat2 Utilized Transport | Sodium [extracellular space] + Glycine [cytosol] + L-Phenylalanine [extracellular space] -> Sodium [cytosol] + Glycine [extracellular space] + L-Phenylalanine [cytosol] | several | - | G_9057__46__1 [SLC7A6] | 14770309, 14770310
Y+Lat2 Utilized Transport | Sodium [extracellular space] + Glycine [extracellular space] + L-Phenylalanine [cytosol] -> Sodium [cytosol] + Glycine [cytosol] + L-Phenylalanine [extracellular space] | several | - | G_9057__46__1 [SLC7A6] | 14770309, 14770310
Y+Lat2 Utilized Transport | Sodium [extracellular space] + Glycine [cytosol] + L-Tyrosine [extracellular space] -> Sodium [cytosol] + Glycine [extracellular space] + L-Tyrosine [cytosol] | several | - | G_9057__46__1 [SLC7A6] | 14770309, 14770310
Y+Lat2 Utilized Transport | Sodium [extracellular space] + Glycine [extracellular space] + L-Tyrosine [cytosol] -> Sodium [cytosol] + Glycine [cytosol] + L-Tyrosine [extracellular space] | several | - | G_9057__46__1 [SLC7A6] | 14770309, 14770310
Y+Lat2 Utilized Transport | Sodium [extracellular space] + Glycine [cytosol] + L-Leucine [extracellular space] -> Sodium [cytosol] + Glycine [extracellular space] + L-Leucine [cytosol] | several | - | G_9057__46__1 [SLC7A6] | 14770309, 14770310
Y+Lat2 Utilized Transport | Sodium [extracellular space] + Glycine [extracellular space] + L-Leucine [cytosol] -> Sodium [cytosol] + Glycine [cytosol] + L-Leucine [extracellular space] | several | - | G_9057__46__1 [SLC7A6] | 14770309, 14770310
Y+Lat2 Utilized Transport | Sodium [extracellular space] + Glycine [cytosol] + L-Proline [extracellular space] -> Sodium [cytosol] + Glycine [extracellular space] + L-Proline [cytosol] | several | - | G_9057__46__1 [SLC7A6] | 14770309, 14770310
Y+Lat2 Utilized Transport | Sodium [extracellular space] + Glycine [extracellular space] + L-Proline [cytosol] -> Sodium [cytosol] + Glycine [cytosol] + L-Proline [extracellular space] | several | - | G_9057__46__1 [SLC7A6] | 14770309, 14770310
Y+Lat2 Utilized Transport | Sodium [extracellular space] + Glycine [cytosol] + L-Valine [extracellular space] -> Sodium [cytosol] + Glycine [extracellular space] + L-Valine [cytosol] | several | - | G_9057__46__1 [SLC7A6] | 14770309, 14770310
Y+Lat2 Utilized Transport | Sodium [extracellular space] + Glycine [extracellular space] + L-Valine [cytosol] -> Sodium [cytosol] + Glycine [cytosol] + L-Valine [extracellular space] | several | - | G_9057__46__1 [SLC7A6] | 14770309, 14770310
Y+Lat2 Utilized Transport | Sodium [extracellular space] + Glycine [cytosol] + L-Threonine [extracellular space] -> Sodium [cytosol] + Glycine [extracellular space] + L-Threonine [cytosol] | several | - | G_9057__46__1 [SLC7A6] | 14770309, 14770310
Y+Lat2 Utilized Transport | Sodium [extracellular space] + Glycine [extracellular space] + L-Threonine [cytosol] -> Sodium [cytosol] + Glycine [cytosol] + L-Threonine [extracellular space] | several | - | G_9057__46__1 [SLC7A6] | 14770309, 14770310
Y+Lat2 Utilized Transport | Sodium [extracellular space] + Glycine [cytosol] + L-Homoserine [extracellular space] -> Sodium [cytosol] + Glycine [extracellular space] + L-Homoserine [cytosol] | several | - | G_9057__46__1 [SLC7A6] | 14770309, 14770310
Y+Lat2 Utilized Transport | Sodium [extracellular space] + Glycine [extracellular space] + L-Homoserine [cytosol] -> Sodium [cytosol] + Glycine [cytosol] + L-Homoserine [extracellular space] | several | - | G_9057__46__1 [SLC7A6] | 14770309, 14770310
Y+Lat2 Utilized Transport | Sodium [extracellular space] + Glycine [cytosol] + L-Isoleucine [extracellular space] -> Sodium [cytosol] + Glycine [extracellular space] + L-Isoleucine [cytosol] | several | - | G_9057__46__1 [SLC7A6] | 14770309, 14770310
Y+Lat2 Utilized Transport | Sodium [extracellular space] + Glycine [extracellular space] + L-Isoleucine [cytosol] -> Sodium [cytosol] + Glycine [cytosol] + L-Isoleucine [extracellular space] | several | - | G_9057__46__1 [SLC7A6] | 14770309, 14770310
Amino Acid-Polyamine-Organocation (Apc) Tcdb:2.A.3.8.15 | Glycine [cytosol] + L-Lysine [extracellular space] -> Glycine [extracellular space] + L-Lysine [cytosol] | several | - | G_11136__46__1 [SLC7A9] | 14770309, 14770310
Y+Lat2 Utilized Transport | Sodium [extracellular space] + Glycine [extracellular space] + L-Lysine [cytosol] -> Sodium [cytosol] + Glycine [cytosol] + L-Lysine [extracellular space] | several | - | G_9057__46__1 [SLC7A6] | 14770309, 14770310